One subsystem of Path2Models BMID000000141119, a genome-scale metabolic model of Geobacillus sp. (strain Y412MC52): 12 reactions and 12 genes.
The model assigns no subsystems; reactions are grouped by the KEGG pathway of their KEGG reaction, so a group may be only a fragment of its pathway. Arrows are two-way because the pipeline did not curate directions.

1. ATP:FMN adenylyltransferase, EC 2.7.7.2
   H(+) + ATP + flavin mononucleotide ⇌ diphosphate(3-) + FAD  (intracellular)
   Genes: GYMC52_1174 or MetaCyc_GH52_1249_MONOMER

2. GTP 7,8-8,9-dihydrolase (diphosphate-forming), EC 3.5.4.25
   3 H2O + GTP ⇌ 2 H(+) + diphosphate(3-) + formate + 2,5-diamino-4-hydroxy-6-(5-phosphonatoribosylamino)pyrimidine(3-)  (intracellular)
   Genes: GYMC52_2275 or MetaCyc_GH52_2370_MONOMER

3. 2,5-Diamino-6-hydroxy-4-(5-phosphoribosylamino)-pyrimidine 2-aminohydrolase, EC 3.5.4.26
   H(+) + H2O + 2,5-diamino-4-hydroxy-6-(5-phosphonatoribosylamino)pyrimidine(3-) ⇌ NH4(+) + 5-amino-6-(5-phospho-D-ribosylamino)uracil  (intracellular)
   Genes: GYMC52_2277 or MetaCyc_GH52_2372_MONOMER

4. 5-amino-6-(5-phosphoribitylamino)uracil:NADP+ 1'-oxidoreductase, EC 1.1.1.193
   H(+) + 5-amino-6-(5-phospho-D-ribosylamino)uracil + NADPH ⇌ 5-amino-6-(5-phospho-D-ribitylamino)uracil + NADP(+)  (intracellular)
   Genes: GYMC52_2277 or MetaCyc_GH52_2372_MONOMER

5. R07280, EC 3.1.3.-
   5-amino-6-(D-ribitylamino)uracil + phosphate ⇌ 5-amino-6-(5-phospho-D-ribitylamino)uracil + H2O  (intracellular)

6. FMNH2:NADP+ oxidoreductase, EC 1.5.1.-, 1.5.1.29, 1.5.1.38, 1.5.1.39
   2 H(+) + flavin mononucleotide + NADPH ⇌ FMNH2 + NADP(+)  (intracellular)
   Genes: MetaCyc_GH52_3239_MONOMER

7. FMNH2:NAD+ oxidoreductase, EC 1.5.1.-, 1.5.1.29, 1.5.1.39, 1.5.1.41, 1.5.1.42
   2 H(+) + NADH(2-) + flavin mononucleotide ⇌ FMNH2 + NAD(+)  (intracellular)
   Genes: MetaCyc_GH52_2407_MONOMER

8. D-ribulose 5-phosphate formate-lyase (L-3,4-dihydroxybutan-2-one 4-phosphate-forming), EC 4.1.99.12
   H(+) + 1-deoxy-L-glycero-tetrulose 4-phosphate + formate ⇌ D-ribulose 5-phosphate(2-)  (intracellular)
   Genes: GYMC52_2275 or MetaCyc_GH52_2370_MONOMER

9. ATP:riboflavin 5'-phosphotransferase, EC 2.7.1.26
   H(+) + flavin mononucleotide + ADP ⇌ riboflavin + ATP  (intracellular)
   Genes: GYMC52_1174 or MetaCyc_GH52_1249_MONOMER

10. 6,7-Dimethyl-8-(1-D-ribityl)lumazine:6,7-dimethyl-8-(1-D-ribityl)lumazine 2,3-butanediyltransferase, EC 2.5.1.9
   H(+) + riboflavin + 5-amino-6-(D-ribitylamino)uracil ⇌ H(+) + 2 6,7-dimethyl-8-(1-D-ribityl)lumazine  (intracellular)
   Genes: GYMC52_2276 or MetaCyc_GH52_2371_MONOMER

11. 5-amino-6-(D-ribitylamino)uracil butanedionetransferase, EC 2.5.1.78, 2.5.1.9
   H(+) + 6,7-dimethyl-8-(1-D-ribityl)lumazine + 2 H2O + phosphate ⇌ H(+) + 1-deoxy-L-glycero-tetrulose 4-phosphate + 5-amino-6-(D-ribitylamino)uracil  (intracellular)
   Genes: GYMC52_2274 or MetaCyc_GH52_2369_MONOMER

12. CTP:riboflavin 5'-phosphotransferase, EC 2.7.1.161
   H(+) + CDP + flavin mononucleotide ⇌ riboflavin + CTP(3-)  (intracellular)
   Genes: GYMC52_1174

Genes: GYMC52_2275, MetaCyc_GH52_2370_MONOMER, GYMC52_1174, MetaCyc_GH52_1249_MONOMER, GYMC52_2277, MetaCyc_GH52_2372_MONOMER, GYMC52_2274, MetaCyc_GH52_2369_MONOMER, GYMC52_2276, MetaCyc_GH52_2371_MONOMER, MetaCyc_GH52_2407_MONOMER, MetaCyc_GH52_3239_MONOMER

Subsystem: Riboflavin metabolism